damyloliticus (SophiaSantos/DesignOptimizationMicrobialCommunities): Exchange and demand reactions
Organism: an organism or community that the file does not name
37 reactions.

Boundary reactions, extracellular, leaves the system: L-Threonine; H+; L-Leucine; L-Aspartate; L-Asparagine; L-Glutamate; L-Phenylalanine; L-Tryptophan; L-Glutamine; L-Isoleucine; L-Alanine; Cellulose; CO2; L-Serine; D-Galactose; Hydrogen sulfide; L-Cysteine; L-Proline; L-Methionine; L-Tyrosine; L-Arginine; Glycine; D-Fructose; L-Histidine; L-Lysine; L-Valine.
Boundary reactions, extracellular, both ways: Sulfur; H2O; alpha-D-Glucose; Riboflavin; Ammonia; Nicotinate; Folate; Orthophosphate.
Boundary reactions, cytoplasmic, leaves the system: e-Biomass; 5'-Deoxyadenosine; Urea.